A KEGG organism pathway
Organism: Maribacter sp. 1_2014MBL_MicDiv (Prokaryotes > Bacteria > Bacteroidota > Maribacter)
The steps and any description are KEGG's general ones. This genome's genes are matched to them by orthology.

Reactions:
- Glycerone phosphate => D-Glyceraldehyde 3-phosphate. D-Glyceraldehyde 3-phosphate <=> Glycerone phosphate (R01015, EC 5.3.1.1). Catalysed by triosephosphate isomerase (TIM): YQ22_12850.
- myo-Inositol => D-Glucuronate. myo-Inositol + Oxygen <=> D-Glucuronate + H2O (R01184, EC 1.13.99.1). Catalysed by inositol oxygenase: YQ22_13015.

Name of this pathway: Inositol phosphate metabolism - Maribacter sp. 1_2014MBL_MicDiv
KEGG pathway marm00562
Class: Metabolism > Carbohydrate metabolism
